Pathway: Quorum sensing - Pseudoalteromonas sp. SD03
KEGG pathway pssd02024
Organism: Pseudoalteromonas sp. SD03 (Prokaryotes > Bacteria > other Gammaproteobacteria > Pseudoalteromonas)
Derived from the reference map by orthology, which does not show that the pathway is active here.
Only part of this genome's gene assignments is listed here.
Class: Cellular Processes > Cellular community - prokaryotes

Quorum sensing (QS) is a regulatory system that allows bacteria to share information about cell density and adjust gene expression accordingly. All QS bacteria produce and release chemical signal molecules called autoinducers (AIs) that increase in concentration as a function of cell density. The most commonly studied AIs belong to one of the following three categories: acylated homoserine lactones, also referred to as AI-1, used by Gram-negative bacteria; peptide signals, used by Gram-positive bacteria; and AI-2, used by both Gram-negative and Gram-positive bacteria. QS can be divided into at least 4 steps: production of AIs by the bacterial cell; release of AIs, either actively or passively, into the surrounding environment; recognition of AIs by specific receptors; and leading to changes in gene regulation once they exceed a threshold concentration. The processes controlled by QS include virulence, competence, conjugation, antibiotic production, motility, sporulation, and biofilm formation.

Genes
* secG (ABZP26_11530): preprotein translocase subunit SecG [K03075]
* secY (ABZP26_15270): preprotein translocase subunit SecY [K03076]
